# Biosynthesis of amino acids - Pantoea allii
KEGG pathway palt01230
Organism: Pantoea allii (Prokaryotes > Bacteria > Enterobacteria > Pantoea)
Projected from a reference pathway through KEGG orthologs, so not all of it need apply to this organism.
Only part of this genome's gene assignments is listed here.
Class: Pathway map

This map presents a modular architecture of the biosynthesis pathways of twenty amino acids, which may be viewed as consisting of the core part and its extensions. The core part is the KEGG module for conversion of three-carbon compounds from glyceraldehyde-3P to pyruvate, together with the pathways around serine and glycine. This KEGG module is the most conserved one in the KEGG MODULE database and is found in almost all the completely sequenced genomes. The extensions are the pathways containing the reaction modules RM001, RM033, RM032, and RM002 for biosynthesis of branched-chain amino acids (left) and basic amino acids (bottom), and the pathways for biosynthesis of histidine and aromatic amino acids (top right). It is interesting to note that the so-called essential amino acids that cannot be synthesized in human and other organisms generally appear in these extensions. Furthermore, the bottom extension of basic amino acids appears to be most divergent containing multiple pathways for lysine biosynthesis and multiple gene sets for arginine biosynthesis.

## Lysine biosynthesis, succinyl-DAP pathway, aspartate => lysine (module M00016, complete in this genome)
1) L-Aspartate => 4-Phospho-L-aspartate. ATP + L-Aspartate <=> ADP + 4-Phospho-L-aspartate (R00480, EC 2.7.2.4). Catalysed by aspartate kinase: lysC (ACRPH8_20680); bifunctional aspartokinase / homoserine dehydrogenase 1: thrA (ACRPH8_18690).
2) 4-Phospho-L-aspartate => L-Aspartate 4-semialdehyde. L-Aspartate 4-semialdehyde + Orthophosphate + NADP+ <=> 4-Phospho-L-aspartate + NADPH + H+ (R02291, EC 1.2.1.11). Catalysed by aspartate-semialdehyde dehydrogenase: asd (ACRPH8_01730).
3) L-Aspartate 4-semialdehyde => (2S,4S)-4-Hydroxy-2,3,4,5-tetrahydrodipicolinate. Reaction R10147.
4) (2S,4S)-4-Hydroxy-2,3,4,5-tetrahydrodipicolinate => 2,3,4,5-Tetrahydrodipicolinate. 2,3,4,5-Tetrahydrodipicolinate + NAD+ + H2O <=> (2S,4S)-4-Hydroxy-2,3,4,5-tetrahydrodipicolinate + NADH + H+ (R04198, EC 1.17.1.8). Catalysed by 4-hydroxy-tetrahydrodipicolinate reductase: dapB (ACRPH8_18610). Alternatively: 2,3,4,5-Tetrahydrodipicolinate + NADP+ + H2O <=> (2S,4S)-4-Hydroxy-2,3,4,5-tetrahydrodipicolinate + NADPH + H+ (R04199, EC 1.17.1.8). Catalysed by 4-hydroxy-tetrahydrodipicolinate reductase: dapB.
5) 2,3,4,5-Tetrahydrodipicolinate => N-Succinyl-2-L-amino-6-oxoheptanedioate. Succinyl-CoA + 2,3,4,5-Tetrahydrodipicolinate + H2O <=> CoA + N-Succinyl-2-L-amino-6-oxoheptanedioate (R04365, EC 2.3.1.117). Catalysed by 2,3,4,5-tetrahydropyridine-2,6-dicarboxylate N-succinyltransferase: dapD (ACRPH8_18010).
6) N-Succinyl-2-L-amino-6-oxoheptanedioate => N-Succinyl-LL-2,6-diaminoheptanedioate. N-Succinyl-LL-2,6-diaminoheptanedioate + 2-Oxoglutarate <=> N-Succinyl-2-L-amino-6-oxoheptanedioate + L-Glutamate (R04475, EC 2.6.1.17). Catalysed by acetylornithine/N-succinyldiaminopimelate aminotransferase: argD (ACRPH8_01985).
7) N-Succinyl-LL-2,6-diaminoheptanedioate => LL-2,6-Diaminoheptanedioate. Reaction R02734.
8) LL-2,6-Diaminoheptanedioate <=> meso-2,6-Diaminoheptanedioate (R02735, EC 5.1.1.7). Catalysed by diaminopimelate epimerase: dapF (ACRPH8_21170).
9) meso-2,6-Diaminoheptanedioate => L-Lysine. Reaction R00451.

## Citrate cycle, first carbon oxidation, oxaloacetate => 2-oxoglutarate (module M00010, complete in this genome)
1) Oxaloacetate + Acetyl-CoA => Citrate. Reaction R00351.
2) Citrate => Isocitrate. Citrate <=> cis-Aconitate + H2O (R01325, EC 4.2.1.3). Catalysed by aconitate hydratase 2 / 2-methylisocitrate dehydratase: acnB (ACRPH8_18215). Then: Isocitrate <=> cis-Aconitate + H2O (R01900, EC 4.2.1.3). Catalysed by aconitate hydratase 2 / 2-methylisocitrate dehydratase: acnB. Alternatively: Citrate <=> Isocitrate (R01324, EC 4.2.1.3). Catalysed by aconitate hydratase 2 / 2-methylisocitrate dehydratase: acnB.
3) Isocitrate => 2-Oxoglutarate. Isocitrate + NADP+ <=> Oxalosuccinate + NADPH + H+ (R01899, EC 1.1.1.42). Catalysed by isocitrate dehydrogenase: icd (ACRPH8_13820). Then: Oxalosuccinate <=> 2-Oxoglutarate + CO2 (R00268, EC 1.1.1.42). Catalysed by isocitrate dehydrogenase: icd. Alternatively: Isocitrate + NADP+ <=> 2-Oxoglutarate + CO2 + NADPH + H+ (R00267, EC 1.1.1.42). Catalysed by isocitrate dehydrogenase: icd.

## Methionine biosynthesis, aspartate => homoserine => methionine (module M00017, partly present)
1) L-Aspartate => 4-Phospho-L-aspartate. Reaction R00480 (lysC, thrA), as in step 1 of module M00016.
2) 4-Phospho-L-aspartate => L-Aspartate 4-semialdehyde. Reaction R02291 (asd), as in step 2 of module M00016.
3) L-Aspartate 4-semialdehyde => L-Homoserine. L-Homoserine + NAD+ <=> L-Aspartate 4-semialdehyde + NADH + H+ (R01773, EC 1.1.1.3). Catalysed by bifunctional aspartokinase / homoserine dehydrogenase 1: thrA. Alternatively: L-Homoserine + NADP+ <=> L-Aspartate 4-semialdehyde + NADPH + H+ (R01775, EC 1.1.1.3). Catalysed by bifunctional aspartokinase / homoserine dehydrogenase 1: thrA.
4) L-Homoserine => O-Succinyl-L-homoserine. Reaction R01777.
5) O-Succinyl-L-homoserine => L-Cystathionine. O-Succinyl-L-homoserine + L-Cysteine <=> L-Cystathionine + Succinate (R03260, EC 2.5.1.48). Catalysed by cystathionine gamma-synthase: metB (ACRPH8_00910).
6) From the product of step 3: L-Homoserine => O-Phospho-L-homoserine. ATP + L-Homoserine <=> ADP + O-Phospho-L-homoserine (R01771, EC 2.7.1.39). Catalysed by homoserine kinase: thrB (ACRPH8_18685).
7) O-Phospho-L-homoserine => L-Cystathionine. Reaction R13363.
8) L-Cystathionine => L-Homocysteine. L-Cystathionine + H2O <=> L-Homocysteine + Ammonia + Pyruvate (R01286, EC 4.4.1.13). Catalysed by cysteine-S-conjugate beta-lyase: metC (ACRPH8_03680).
9) L-Homocysteine => L-Methionine. Reaction R00946 or R04405.

## Glycolysis, core module involving three-carbon compounds (module M00002, partly present)
1) Glycerone phosphate <=> D-Glyceraldehyde 3-phosphate. D-Glyceraldehyde 3-phosphate <=> Glycerone phosphate (R01015, EC 5.3.1.1). Catalysed by triosephosphate isomerase (TIM): tpiA (ACRPH8_00825).
2) D-Glyceraldehyde 3-phosphate <=> 3-Phospho-D-glyceroyl phosphate. D-Glyceraldehyde 3-phosphate + Orthophosphate + NAD+ <=> 3-Phospho-D-glyceroyl phosphate + NADH + H+ (R01061, EC 1.2.1.12). Catalysed by glyceraldehyde 3-phosphate dehydrogenase (phosphorylating): gapA (ACRPH8_09935).
3) 3-Phospho-D-glyceroyl phosphate <=> 3-Phospho-D-glycerate. ATP + 3-Phospho-D-glycerate <=> ADP + 3-Phospho-D-glyceroyl phosphate (R01512, EC 2.7.2.3). Catalysed by phosphoglycerate kinase: pgk (ACRPH8_04470), pgk (ACRPH8_13770).
4) 3-Phospho-D-glycerate <=> 2-Phospho-D-glycerate. 2-Phospho-D-glycerate <=> 3-Phospho-D-glycerate (R01518, EC 5.4.2.11). Catalysed by 2,3-bisphosphoglycerate-dependent phosphoglycerate mutase: gpmA (ACRPH8_15765); 2,3-bisphosphoglycerate-dependent phosphoglycerate mutase: gpmB (ACRPH8_18720).
5) 2-Phospho-D-glycerate <=> Phosphoenolpyruvate. Reaction R00658.
6) Phosphoenolpyruvate => Pyruvate. ATP + Pyruvate <=> ADP + Phosphoenolpyruvate (R00200, EC 2.7.1.40). Catalysed by pyruvate kinase: pyk (ACRPH8_09520), pykF (ACRPH8_12420).

## Ornithine biosynthesis, glutamate => ornithine (module M00028, partly present)
1) L-Glutamate => N-Acetyl-L-glutamate. Acetyl-CoA + L-Glutamate <=> CoA + N-Acetyl-L-glutamate (R00259, EC 2.3.1.1). Catalysed by amino-acid N-acetyltransferase: argA (ACRPH8_04735).
2) N-Acetyl-L-glutamate => N-Acetyl-L-glutamate 5-phosphate. ATP + N-Acetyl-L-glutamate <=> ADP + N-Acetyl-L-glutamate 5-phosphate (R02649, EC 2.7.2.8). Catalysed by acetylglutamate kinase: argB (ACRPH8_00955).
3) N-Acetyl-L-glutamate 5-phosphate => N-Acetyl-L-glutamate 5-semialdehyde. N-Acetyl-L-glutamate 5-semialdehyde + Orthophosphate + NADP+ <=> N-Acetyl-L-glutamate 5-phosphate + NADPH + H+ (R03443, EC 1.2.1.38). Catalysed by N-acetyl-gamma-glutamyl-phosphate reductase: argC (ACRPH8_00950), argC (ACRPH8_13795).
4) N-Acetyl-L-glutamate 5-semialdehyde => N-Acetylornithine. N-Acetylornithine + 2-Oxoglutarate <=> N-Acetyl-L-glutamate 5-semialdehyde + L-Glutamate (R02283, EC 2.6.1.11). Catalysed by acetylornithine/N-succinyldiaminopimelate aminotransferase: argD.
5) N-Acetylornithine => L-Ornithine. Reaction R00669 or R02282.

## Phenylalanine biosynthesis, chorismate => phenylpyruvate => phenylalanine (module M00024, partly present)
1) Chorismate <=> Prephenate (R01715, EC 5.4.99.5). Catalysed by chorismate mutase / prephenate dehydratase: pheA (ACRPH8_05200); chorismate mutase / prephenate dehydrogenase: tyrA (ACRPH8_05195).
2) Prephenate => Phenylpyruvate. Prephenate <=> Phenylpyruvate + H2O + CO2 (R01373, EC 4.2.1.51). Catalysed by chorismate mutase / prephenate dehydratase: pheA.
3) Phenylpyruvate => L-Phenylalanine. L-Phenylalanine + 2-Oxoglutarate <=> Phenylpyruvate + L-Glutamate (R00694, EC 2.6.1.9). Catalysed by histidinol-phosphate aminotransferase: hisC (ACRPH8_08060).

## Tyrosine biosynthesis, chorismate => HPP => tyrosine (module M00025, partly present)
1) Chorismate => Prephenate. Reaction R01715 (pheA, tyrA), as in step 1 of module M00024.
2) Prephenate => 3-(4-Hydroxyphenyl)pyruvate. Prephenate + NAD+ <=> 3-(4-Hydroxyphenyl)pyruvate + CO2 + NADH + H+ (R01728, EC 1.3.1.12). Catalysed by chorismate mutase / prephenate dehydrogenase: tyrA.
3) 3-(4-Hydroxyphenyl)pyruvate => L-Tyrosine. L-Tyrosine + 2-Oxoglutarate <=> 3-(4-Hydroxyphenyl)pyruvate + L-Glutamate (R00734, EC 2.6.1.9). Catalysed by histidinol-phosphate aminotransferase: hisC.

## Serine biosynthesis, glycerate-3P => serine (module M00020, partly present)
1) 3-Phospho-D-glycerate <=> 3-Phosphonooxypyruvate. Reaction R01513.
2) 3-Phosphonooxypyruvate <=> O-Phospho-L-serine. O-Phospho-L-serine + 2-Oxoglutarate <=> 3-Phosphonooxypyruvate + L-Glutamate (R04173, EC 2.6.1.52). Catalysed by phosphoserine aminotransferase: serC (ACRPH8_14970).
3) O-Phospho-L-serine => L-Serine. O-Phospho-L-serine + H2O <=> L-Serine + Orthophosphate (R00582, EC 3.1.3.3). Catalysed by phosphoserine phosphatase: serB (ACRPH8_18885).

## Proline biosynthesis, glutamate => proline (module M00015, partly present)
1) L-Glutamate => L-Glutamyl 5-phosphate. ATP + L-Glutamate <=> ADP + L-Glutamyl 5-phosphate (R00239, EC 2.7.2.11). Catalysed by glutamate 5-kinase: proB (ACRPH8_17475).
2) L-Glutamyl 5-phosphate => L-Glutamate 5-semialdehyde. L-Glutamate 5-semialdehyde + Orthophosphate + NADP+ <=> L-Glutamyl 5-phosphate + NADPH + H+ (R03313, EC 1.2.1.41). Catalysed by glutamate-5-semialdehyde dehydrogenase: proA (ACRPH8_17470).
3) L-Glutamate 5-semialdehyde => (S)-1-Pyrroline-5-carboxylate. L-Glutamate 5-semialdehyde <=> (S)-1-Pyrroline-5-carboxylate + H2O (R03314). Non-enzymatic.
4) (S)-1-Pyrroline-5-carboxylate => L-Proline. Reaction R01251.

## Pentose phosphate pathway, archaea, fructose-6P => ribose-5P (module M00580, partly present)
1) D-Fructose 6-phosphate <=> D-arabino-Hex-3-ulose 6-phosphate. D-arabino-Hex-3-ulose 6-phosphate <=> D-Fructose 6-phosphate (R05339, EC 5.3.1.27). Catalysed by 6-phospho-3-hexuloisomerase: hxlB (ACRPH8_22925).
2) D-arabino-Hex-3-ulose 6-phosphate <=> D-Ribulose 5-phosphate. Reaction R05338.
3) D-Ribulose 5-phosphate <=> D-Ribose 5-phosphate. D-Ribose 5-phosphate <=> D-Ribulose 5-phosphate (R01056, EC 5.3.1.6). Catalysed by ribose 5-phosphate isomerase A: rpiA (ACRPH8_04505).

## Arginine biosynthesis, ornithine => arginine (module M00844, partly present)
1) Carbamoyl phosphate + L-Ornithine => L-Citrulline. Carbamoyl phosphate + L-Ornithine <=> Orthophosphate + L-Citrulline (R01398, EC 2.1.3.3). Catalysed by ornithine carbamoyltransferase: argF (ACRPH8_19480).
2) L-Citrulline + L-Aspartate => N-(L-Arginino)succinate. Reaction R01954.
3) N-(L-Arginino)succinate => L-Arginine + Fumarate. N-(L-Arginino)succinate <=> Fumarate + L-Arginine (R01086, EC 4.3.2.1). Catalysed by argininosuccinate lyase: argH (ACRPH8_00965).

## Further reactions
  Pyruvate => (S)-2-Acetolactate. (S)-2-Acetolactate + CO2 <=> 2 Pyruvate (R00226, EC 2.2.1.6). Catalysed by acetolactate synthase I/III small subunit: ilvN (ACRPH8_18420); acetolactate synthase II small subunit: ilvM (ACRPH8_01065).
  2-Oxobutanoate => (S)-2-Aceto-2-hydroxybutanoate. Pyruvate + 2-Oxobutanoate <=> (S)-2-Aceto-2-hydroxybutanoate + CO2 (R08648, EC 2.2.1.6). Catalysed by acetolactate synthase I/III small subunit: ilvN; acetolactate synthase II small subunit: ilvM.
  Phosphoenolpyruvate + D-Erythrose 4-phosphate => 2-Dehydro-3-deoxy-D-arabino-heptonate 7-phosphate. Phosphoenolpyruvate + D-Erythrose 4-phosphate + H2O <=> 2-Dehydro-3-deoxy-D-arabino-heptonate 7-phosphate + Orthophosphate (R01826, EC 2.5.1.54). Catalysed by 3-deoxy-7-phosphoheptulonate synthase: ACRPH8_12495.
  2-Dehydro-3-deoxy-D-arabino-heptonate 7-phosphate => 3-Dehydroquinate. 2-Dehydro-3-deoxy-D-arabino-heptonate 7-phosphate <=> 3-Dehydroquinate + Orthophosphate (R03083, EC 4.2.3.4). Catalysed by 3-dehydroquinate synthase: aroB (ACRPH8_01910).
  3-Dehydroquinate => 3-Dehydroshikimate. 3-Dehydroquinate <=> 3-Dehydroshikimate + H2O (R03084, EC 4.2.1.10). Catalysed by 3-dehydroquinate dehydratase I: aroD (ACRPH8_18470); 3-dehydroquinate dehydratase II: aroQ (ACRPH8_02440).
  L-Methionine => S-Adenosyl-L-methionine. Orthophosphate + Diphosphate + S-Adenosyl-L-methionine <=> ATP + L-Methionine + H2O (R00177, EC 2.5.1.6). Catalysed by S-adenosylmethionine synthetase: metK (ACRPH8_04440).
  S-Adenosyl-L-homocysteine => S-Ribosyl-L-homocysteine. S-Adenosyl-L-homocysteine + H2O <=> S-Ribosyl-L-homocysteine + Adenine (R00194, EC 3.2.2.9). Catalysed by adenosylhomocysteine nucleosidase: mtnN (ACRPH8_18040).
  (R)-2-Methylmalate => 2-Methylmaleate. (R)-2-Methylmalate <=> 2-Methylmaleate + H2O (R03896, EC 4.2.1.35). Catalysed by 3-isopropylmalate/(R)-2-methylmalate dehydratase small subunit: leuD (ACRPH8_18450).
  2-Methylmaleate => D-erythro-3-Methylmalate. 2-Methylmaleate + H2O <=> D-erythro-3-Methylmalate (R03898, EC 4.2.1.35). Catalysed by 3-isopropylmalate/(R)-2-methylmalate dehydratase small subunit: leuD.
  D-erythro-3-Methylmalate => 2-Oxobutanoate. 2-Oxobutanoate + CO2 + NADH + H+ <=> D-erythro-3-Methylmalate + NAD+ (R00994, EC 1.1.1.85). Catalysed by 3-isopropylmalate dehydrogenase: leuB (ACRPH8_18440).
  L-Arogenate => L-Phenylalanine. L-Arogenate <=> L-Phenylalanine + H2O + CO2 (R00691, EC 4.2.1.51). Catalysed by chorismate mutase / prephenate dehydratase: pheA.
  L-Serine => O-Acetyl-L-serine. L-Serine + Acetyl-CoA <=> O-Acetyl-L-serine + CoA (R00586, EC 2.3.1.30). Catalysed by serine O-acetyltransferase: cysE (ACRPH8_00775).
  D-Ribose 5-phosphate => 5-Phospho-alpha-D-ribose 1-diphosphate. ATP + D-Ribose 5-phosphate <=> AMP + 5-Phospho-alpha-D-ribose 1-diphosphate (R01049, EC 2.7.6.1). Catalysed by ribose-phosphate pyrophosphokinase: prs (ACRPH8_12845).
  D-erythro-1-(Imidazol-4-yl)glycerol 3-phosphate => 3-(Imidazol-4-yl)-2-oxopropyl phosphate. D-erythro-1-(Imidazol-4-yl)glycerol 3-phosphate <=> 3-(Imidazol-4-yl)-2-oxopropyl phosphate + H2O (R03457, EC 4.2.1.19). Catalysed by imidazoleglycerol-phosphate dehydratase / histidinol-phosphatase: hisB (ACRPH8_08055).
  3-(Imidazol-4-yl)-2-oxopropyl phosphate => L-Histidinol phosphate. L-Histidinol phosphate + 2-Oxoglutarate <=> 3-(Imidazol-4-yl)-2-oxopropyl phosphate + L-Glutamate (R03243, EC 2.6.1.9). Catalysed by histidinol-phosphate aminotransferase: hisC.
  L-Histidinol phosphate => L-Histidinol. L-Histidinol phosphate + H2O <=> L-Histidinol + Orthophosphate (R03013, EC 3.1.3.15). Catalysed by imidazoleglycerol-phosphate dehydratase / histidinol-phosphatase: hisB.
  3-Methyl-2-oxobutanoic acid => alpha-Isopropylmalate. alpha-Isopropylmalate + CoA <=> Acetyl-CoA + 3-Methyl-2-oxobutanoic acid + H2O (R01213, EC 2.3.3.13). Catalysed by 2-isopropylmalate synthase: leuA (ACRPH8_11520), leuA (ACRPH8_18435).
  alpha-Isopropylmalate => (2R,3S)-3-Isopropylmalate. (2R,3S)-3-Isopropylmalate <=> alpha-Isopropylmalate (R10170, EC 4.2.1.33). Catalysed by 3-isopropylmalate/(R)-2-methylmalate dehydratase small subunit: leuD.
  (2R,3S)-3-Isopropylmalate => 4-Methyl-2-oxopentanoate. (2R,3S)-3-Isopropylmalate + NAD+ <=> 4-Methyl-2-oxopentanoate + CO2 + NADH + H+ (R10052, EC 1.1.1.85). Catalysed by 3-isopropylmalate dehydrogenase: leuB.
  L-Aspartate => L-Asparagine. ATP + L-Aspartate + L-Glutamine + H2O <=> AMP + Diphosphate + L-Asparagine + L-Glutamate (R00578, EC 6.3.5.4). Catalysed by asparagine synthase (glutamine-hydrolysing): asnB (ACRPH8_16080).
  L-Glutamate => L-Glutamine. ATP + L-Glutamate + Ammonia <=> ADP + Orthophosphate + L-Glutamine (R00253, EC 6.3.1.2). Catalysed by glutamine synthetase: glnA (ACRPH8_00505).
  L-Threonine <=> Glycine. L-Threonine <=> Glycine + Acetaldehyde (R00751, EC 4.1.2.48). Catalysed by threonine aldolase: ltaE (ACRPH8_15085).
  O-Acetyl-L-serine => S-Sulfo-L-cysteine. O-Acetyl-L-serine + Thiosulfate <=> S-Sulfo-L-cysteine + Acetate (R03132, EC 2.5.1.144). Catalysed by S-sulfo-L-cysteine synthase (O-acetyl-L-serine-dependent): cysM (ACRPH8_06445).
  L-Histidinol => L-Histidine. L-Histidinol + 2 NAD+ + H2O <=> L-Histidine + 2 NADH + 2 H+ (R01158, EC 1.1.1.23). Catalysed by histidinol dehydrogenase: hisD (ACRPH8_08065).

## Modules complete in this genome
  Histidine biosynthesis, PRPP => histidine (M00026)
  Citrate cycle, first carbon oxidation, oxaloacetate => 2-oxoglutarate (M00010)
  PRPP biosynthesis, ribose-5P => PRPP (M00005)
  Pentose phosphate pathway, non-oxidative phase, fructose-6P => ribose-5P (M00007)
  Lysine biosynthesis, succinyl-DAP pathway, aspartate => lysine (M00016)
  Isoleucine biosynthesis, threonine => 2-oxobutanoate => isoleucine (M00570)
